One subsystem of CH (cumbof/muODE), a genome-scale metabolic model of an organism or community that the file does not name: 9 reactions and 2 genes.

reaction | equation | compartment | EC | gene rule | PMID
L-Aspartate:2-oxoglutarate aminotransferase | 2-Oxoglutarate + L-Aspartate <-> Oxaloacetate + L-Glutamate | cytosol | 2.6.1.1, 2.6.1.57, 2.6.1.27 | CP036523_1_1807 or CP036523_1_2234 | -
L-Tryptophan:2-oxoglutarate aminotransferase | 2-Oxoglutarate + L-Tryptophan <-> L-Glutamate + Indolepyruvate | cytosol | 2.6.1.1, 2.6.1.57, 2.6.1.27 | CP036523_1_1807 or CP036523_1_2234 | -
L-Phenylalanine:2-oxoglutarate aminotransferase | 2-Oxoglutarate + L-Phenylalanine <-> L-Glutamate + Phenylpyruvate | cytosol | 2.6.1.1, 2.6.1.57, 2.6.1.27 | CP036523_1_1807 or CP036523_1_2234 | -
L-Tyrosine:2-oxoglutarate aminotransferase | 2-Oxoglutarate + L-Tyrosine <-> L-Glutamate + p-hydroxyphenylpyruvate | cytosol | 2.6.1.1, 2.6.1.57, 2.6.1.27 | CP036523_1_1807 or CP036523_1_2234 | -
L-Cysteine:2-oxoglutarate aminotransferase | 2-Oxoglutarate + L-Cysteine <-> L-Glutamate + Mercaptopyruvate | cytosol | 2.6.1.1, 2.6.1.57, 2.6.1.27 | CP036523_1_1807 or CP036523_1_2234 | -
L-Cysteate:2-oxoglutarate aminotransferase | 2-Oxoglutarate + L-Cysteate <-> L-Glutamate + 3-Sulfopyruvate | cytosol | 2.6.1.1, 2.6.1.57, 2.6.1.27 | CP036523_1_1807 or CP036523_1_2234 | -
3-Sulfino-L-alanine:2-oxoglutarate aminotransferase | 2-Oxoglutarate + 3-Sulfinoalanine <-> L-Glutamate + 3-Sulfinopyruvate | cytosol | 2.6.1.1, 2.6.1.57, 2.6.1.27 | CP036523_1_1807 or CP036523_1_2234 | -
5-Hydroxy-L-tryptophan:2-oxoglutarate aminotransferase | 2-Oxoglutarate + 5-Hydroxy-L-tryptophan <-> L-Glutamate + 5-Hydroxyindolepyruvate | cytosol | 2.6.1.1, 2.6.1.57, 2.6.1.27 | CP036523_1_1807 or CP036523_1_2234 | -
L-erythro-4-Hydroxyglutamate:2-oxoglutarate aminotransferase | 2-Oxoglutarate + (2S,4R)-2-amino-4-hydroxypentanedioate <-> L-Glutamate + (2R)-2-hydroxy-4-oxopentanedioate | cytosol | 2.6.1.1, 2.6.1.57, 2.6.1.27 | CP036523_1_1807 or CP036523_1_2234 | -

Subsystem: L-tryptophan degradation IV (via indole-3-lactate)